SRR9205720.asm1 (Gibbons-Lab/2021_microbiome_course_data): Valine, leucine, and isoleucine metabolism
Organism: an organism or community that the file does not name
22 reactions and 23 genes.
The model file names no subsystems; reactions are grouped by the subsystem or pathway that their identifiers have in BiGG, VMH, KEGG or MetaCyc, so a group may be only a fragment of its pathway.

reaction | equation | compartment | EC | gene rule | PMID
3AIBT2: L 3 aminoisobutyrate transaminase | L-Alanine + (S)-Methylmalonate semialdehyde <-> L-3-Amino-isobutanoate + Pyruvate | cytosol | - | k141_41_97 | -
ACHBS: 2-aceto-2-hydroxybutanoate synthase | 2-Oxobutanoate + H+ + Pyruvate -> (S)-2-Aceto-2-hydroxybutanoate + CO2 | cytosol | 2.2.1.6 | k141_101_13 or k141_13_38 or k141_34_143 or (k141_101_13 and k141_69_168) or (k141_34_143 and k141_69_168) | -
KARA2: Ketol-acid reductoisomerase (2-Acetolactate) | (S)-2-Aceto-2-hydroxybutanoate + H+ + NADPH <-> (R)-2,3-Dihydroxy-3-methylpentanoate + NADP+ | cytosol | 1.1.1.86 | k141_34_140 | -
DHAD2: Dihydroxy-acid dehydratase (2,3-dihydroxy-3-methylpentanoate) | (R)-2,3-Dihydroxy-3-methylpentanoate -> (S)-3-Methyl-2-oxopentanoate + H2O | cytosol | 4.2.1.9 | k141_34_144 | -
ILETA: Isoleucine transaminase | 2-Oxoglutarate + L-Isoleucine <-> (S)-3-Methyl-2-oxopentanoate + L-Glutamate | cytosol | 2.6.1.42 | k141_28_253 | -
LEUTA: Leucine transaminase | 2-Oxoglutarate + L-Leucine <-> 4-Methyl-2-oxopentanoate + L-Glutamate | cytosol | 2.6.1.42, 2.6.1.6, 2.6.1.67 | k141_28_253 | -
LEUTAi: Leucine transaminase (irreversible) | 4-Methyl-2-oxopentanoate + L-Glutamate -> 2-Oxoglutarate + L-Leucine | cytosol | 2.6.1.42, 2.6.1.6, 2.6.1.67 | k141_28_212 | -
VALTA: Valine transaminase | 2-Oxoglutarate + L-Valine <-> 3-Methyl-2-oxobutanoate + L-Glutamate | cytosol | 2.6.1.42, 2.6.1.6 | k141_113_42 or k141_28_253 | -
IPPS: 2-isopropylmalate synthase | 3-Methyl-2-oxobutanoate + Acetyl-CoA + H2O -> 3-Carboxy-3-hydroxy-4-methylpentanoate + CoA + H+ | cytosol | 2.3.3.13 | k141_55_2 or k141_55_5 | -
IPPMIb: 2-isopropylmalate hydratase | 2-Isopropylmaleate + H2O <-> 3-Carboxy-3-hydroxy-4-methylpentanoate | cytosol | 4.2.1.33 | k141_55_3 or k141_55_4 or (k141_55_3 and k141_55_4) | -
VPAMTr: Valine-pyruvate aminotransferase | 3-Methyl-2-oxobutanoate + L-Alanine <-> Pyruvate + L-Valine | cytosol | 2.6.1.66 | k141_62_366 or k141_93_23 | -
ACLS: Acetolactate synthase | H+ + 2 Pyruvate -> (S)-2-Acetolactate + CO2 | cytosol | 2.2.1.6 | k141_101_13 or k141_13_38 or k141_34_143 or (k141_101_13 and k141_69_168) or (k141_34_143 and k141_69_168) | -
KARA1: Ketol-acid reductoisomerase (2,3-dihydroxy-3-methylbutanoate) | (R)-2,3-Dihydroxy-3-methylbutanoate + NADP+ <-> (S)-2-Acetolactate + H+ + NADPH | cytosol | 1.1.1.383, 1.1.1.86 | k141_34_140 | -
DHAD1: Dihydroxy-acid dehydratase (2,3-dihydroxy-3-methylbutanoate) | (R)-2,3-Dihydroxy-3-methylbutanoate -> 3-Methyl-2-oxobutanoate + H2O | cytosol | 4.2.1.9 | k141_34_144 | -
IBHH | 2 methylbutyraldehyde + NADH <-> H+ + Isobutanol + NAD+ | cytosol | - | k141_62_420 | -
IPMD: 3-isopropylmalate dehydrogenase | 3-Carboxy-2-hydroxy-4-methylpentanoate + NAD+ -> 3-Carboxy-4-methyl-2-oxopentanoate + H+ + NADH | cytosol | 1.1.1.85 | k141_34_136 or k141_55_6 | -
OMCDC: 2-Oxo-4-methyl-3-carboxypentanoate decarboxylation | 3-Carboxy-4-methyl-2-oxopentanoate + H+ -> 4-Methyl-2-oxopentanoate + CO2 | cytosol | 1.1.1.85 | k141_34_136 or k141_55_6 (can also be spontaneous) | -
IPPMIa: 3-isopropylmalate dehydratase | 3-Carboxy-2-hydroxy-4-methylpentanoate <-> 2-Isopropylmaleate + H2O | cytosol | 4.2.1.33 | k141_55_3 or k141_55_4 or (k141_55_3 and k141_55_4) | -
IVCS: Isovaleryl CoA synthetase | 3-Methylbutanoic acid + ATP + CoA -> AMP + Isovaleryl-CoA + Diphosphate | cytosol | - | k141_4_366 | -
MB2CFO | FAD + 2-methylbutanoyl-CoA -> Trans-2-Methylbut-2-enoyl-CoA + FADH2 + 4 H+ | cytosol | - | k141_101_24 | -
THRD_L: L-threonine deaminase | L-Threonine -> 2-Oxobutanoate + Ammonium | cytosol | 4.3.1.19 | k141_13_19 or k141_34_143 or k141_69_88 | -
ilvg: Isoleucine biosynthesi step i | 2-Oxobutanoate + Hydroxy ethyl Thiamin diphosphate -> (S)-2-Aceto-2-hydroxybutanoate + Thiamine diphosphate | cytosol | - | k141_34_143 | -